Fatty Acid Metabolism in an organism or community that the file does not name
Subsystem of SRR9205688.asm1 (Gibbons-Lab/2021_microbiome_course_data), a genome-scale metabolic model of an organism or community that the file does not name. It holds 16 reactions and 6 genes.
The model file names no subsystems; reactions are grouped by the subsystem or pathway that their identifiers have in BiGG, VMH, KEGG or MetaCyc, so a group may be only a fragment of its pathway.

- ATP + CoA + Tetradecenoate (n-C14:1) → AMP + Diphosphate + Tetradecenoyl-CoA (n-C14:1CoA) in the cytosol. Fatty acid  CoA ligase  tetradecenoate (EC 6.2.1.3), encoded by k141_23_121 or k141_24_73 or k141_66_28. MetaNetX MNXR99148.
- ATP + CoA + Hexanoate (n-C6:0) → AMP + Hexanoyl-CoA (n-C6:0CoA) + Diphosphate in the cytosol. Fatty acid  CoA ligase  hexanoate, encoded by k141_24_73.
- H+ + Malonyl CoA → Acetyl-CoA + CO2 in the cytosol. Malonyl-CoA Decarboxylase cytoplasmic (EC 4.1.1.9), encoded by k141_44_104. Rhea 18781, 18782; KEGG R00233; MetaNetX MNXR101412.
- Acetyl-CoA + 8 H+ + 3 Malonyl CoA + 6 NADPH → 3 CO2 + 4 CoA + 2 H2O + 6 NADP+ + Octanoate (n-C8:0) in the cytosol. Fatty acid synthase  n C80   lumped reaction (EC 2.3.1.85), encoded by k141_59_57. MetaNetX MNXR99416.
- 3 H+ + Malonyl CoA + 2 NADPH + Octanoate (n-C8:0) → CO2 + CoA + Decanoate (n-C10:0) + H2O + 2 NADP+ in the cytosol. Fatty acid synthase  n C100 (EC 2.3.1.85), encoded by k141_59_57. MetaNetX MNXR99382.
- Decanoate (n-C10:0) + 3 H+ + Malonyl CoA + 2 NADPH → CO2 + CoA + Dodecanoate (n-C12:0) + H2O + 2 NADP+ in the cytosol. Fatty acid synthase  n C120 (EC 2.3.1.85), encoded by k141_59_57. MetaNetX MNXR99386.
- Dodecanoate (n-C12:0) + 3 H+ + Malonyl CoA + 2 NADPH → CO2 + CoA + H2O + 2 NADP+ + Tetradecanoate (n-C14:0) in the cytosol. Fatty acid synthase  n C140 (EC 2.3.1.85), encoded by k141_23_498 or k141_59_57. MetaNetX MNXR99390.
- 3 H+ + Malonyl CoA + 2 NADPH + Tetradecanoate (n-C14:0) → CO2 + CoA + H2O + Hexadecanoate (n-C16:0) + 2 NADP+ in the cytosol. Fatty acid synthase  n C160 (EC 2.3.1.85), encoded by k141_59_57. MetaNetX MNXR99396.
- 3 H+ + Hexadecanoate (n-C16:0) + Malonyl CoA + 2 NADPH → CO2 + CoA + H2O + 2 NADP+ + Octadecanoate (n-C18:0) in the cytosol. Fatty acid synthase  n C180 (EC 2.3.1.85), encoded by k141_59_57. MetaNetX MNXR99402.
- ATP + 9 CoA + 8 FAD + 8 H2O + 8 NAD+ + Octadecanoate (n-C18:0) → 9 Acetyl-CoA + AMP + 8 FADH2 + 8 H+ + 8 NADH + Diphosphate in the cytosol. Fatty acid oxidation (octadecanoate), no gene assigned. MetaNetX MNXR99259.
- 4 H+ + Hexadecanoate (n-C16:0) + Malonyl CoA + 3 NADPH + O2 → CO2 + CoA + 3 H2O + 3 NADP+ + Octadecenoate (n-C18:1) in the cytosol. Fatty acid synthase  n C181, encoded by k141_59_57. MetaNetX MNXR99406.
- 4 H+ + Malonyl CoA + 3 NADPH + O2 + Tetradecanoate (n-C14:0) → CO2 + CoA + 3 H2O + Hexadecenoate (n-C16:1) + 3 NADP+ in the cytosol. Fatty acid synthase  n C161, encoded by k141_59_57. MetaNetX MNXR99400.
- ATP + 8 CoA + 6 FAD + 7 H2O + Hexadecenoate (n-C16:1) + 7 NAD+ → 8 Acetyl-CoA + AMP + 6 FADH2 + 7 H+ + 7 NADH + Diphosphate in the cytosol. FAO11, no gene assigned. MetaNetX MNXR99247.
- ATP + CoA + Dodecanoate (n-C12:0) → AMP + Dodecanoyl-CoA (n-C12:0CoA) + Diphosphate in the cytosol. Long-Chain-Fatty-Acid Coenzyme A Ligase, encoded by k141_23_121 or k141_24_73 or k141_66_28.
- H2O + Pentanoyl-CoA → CoA + H+ + Pentanoate in the cytosol. Fatty acid CoA thioesterase  pentanoate, no gene assigned.
- ATP + CoA + Pentanoate → AMP + Diphosphate + Pentanoyl-CoA in the cytosol. Fatty acid  CoA ligase  pentanoate, encoded by k141_24_73.